Phenylalanine, tyrosine and tryptophan biosynthesis in Zymomonas mobilis
Subsystem of Zymomonas mobilis ZM4 (cnapy-org/CNApy-projects), a genome-scale metabolic model of Zymomonas mobilis. It holds 21 reactions and 18 genes.
The model file names no subsystems; reactions are grouped by the subsystem or pathway that their identifiers have in BiGG, VMH, KEGG or MetaCyc, so a group may be only a fragment of its pathway.

1. shikimate 5-dehydrogenase, EC 1.1.1.25
   NADP+; NADP; Nicotinamide adenine dinucleotide phosphate; beta-Nicotinamide adenine dinucleotide phosphate; TPN; Triphosphopyridine nucleotide; beta-NADP+ + Shikimate; Shikimic acid; 3,4,5-Trihydroxy-1-cyclohexenecarboxylic acid ⇌ NADPH; TPNH; Reduced nicotinamide adenine dinucleotide phosphate + H+;Hydron + 3-Dehydroshikimate  (cytoplasm)
   Genes: Q5NRI9 [ZMO0041]

2. 3-dehydroquinate dehydratase II, EC 4.2.1.10
   3-Dehydroquinate; 3-Dehydroquinic acid; 5-Dehydroquinate; 5-Dehydroquinic acid ⇌ H2O;Water + 3-Dehydroshikimate  (cytoplasm)
   Genes: Q5NPJ9 [ZMO0737]

3. 3-deoxy-7-phosphoheptulonate synthase, EC 2.5.1.54
   H2O;Water + Phosphoenolpyruvate; Phosphoenolpyruvic acid; PEP + D-Erythrose 4-phosphate → Orthophosphate; Phosphate; Phosphoric acid; Orthophosphoric acid + 2-Dehydro-3-deoxy-D-arabino-heptonate 7-phosphate; 3-Deoxy-D-arabino-hept-2-ulosonate 7-phosphate; 3-Deoxy-arabino-heptulonate 7-phosphate; 3-Deoxy-D-arabino-heptulosonic acid 7-phosphate; DAHP; 2-Dahp  (cytoplasm)
   Genes: Q5NR43 [ZMO0187]

4. 3-dehydroquinate synthase, EC 4.2.3.4
   2-Dehydro-3-deoxy-D-arabino-heptonate 7-phosphate; 3-Deoxy-D-arabino-hept-2-ulosonate 7-phosphate; 3-Deoxy-arabino-heptulonate 7-phosphate; 3-Deoxy-D-arabino-heptulosonic acid 7-phosphate; DAHP; 2-Dahp → Orthophosphate; Phosphate; Phosphoric acid; Orthophosphoric acid + 3-Dehydroquinate; 3-Dehydroquinic acid; 5-Dehydroquinate; 5-Dehydroquinic acid  (cytoplasm)
   Genes: Q5NPY8 [ZMO0593]

5. 3-phosphoshikimate 1-carboxyvinyltransferase, EC 2.5.1.19
   Phosphoenolpyruvate; Phosphoenolpyruvic acid; PEP + Shikimate 3-phosphate; Shikimate 5-phosphate ⇌ Orthophosphate; Phosphate; Phosphoric acid; Orthophosphoric acid + 5-O-(1-Carboxyvinyl)-3-phosphoshikimate; O5-(1-Carboxyvinyl)-3-phosphoshikimate  (cytoplasm)
   Genes: Q5NLJ0 [ZMO1796]

6. chorismate synthase, EC 4.2.3.5
   5-O-(1-Carboxyvinyl)-3-phosphoshikimate; O5-(1-Carboxyvinyl)-3-phosphoshikimate → Orthophosphate; Phosphate; Phosphoric acid; Orthophosphoric acid + Chorismate; Chorismic acid; (3R,4R)-3-[(1-Carboxyethenyl)oxy]-4-hydroxycyclohexa-1,5-diene-1-carboxylate  (cytoplasm)
   Genes: Q5NLU3 [ZMO1693]

7. anthranilate synthase component I AND II, EC 4.1.3.27
   Ammonia; NH3 + Chorismate; Chorismic acid; (3R,4R)-3-[(1-Carboxyethenyl)oxy]-4-hydroxycyclohexa-1,5-diene-1-carboxylate → H2O;Water + Pyruvate; Pyruvic acid; 2-Oxopropanoate; 2-Oxopropanoic acid; Pyroracemic acid + H+;Hydron + Anthranilate; Anthranilic acid; o-Aminobenzoic acid; Vitamin L1; 2-Aminobenzoate  (cytoplasm)
   Genes: Q5NR29 [ZMO0201] and Q5NQB3 [ZMO0468]

8. anthranilate phosphoribosyltransferase, EC 2.4.2.18
   Anthranilate; Anthranilic acid; o-Aminobenzoic acid; Vitamin L1; 2-Aminobenzoate + 5-Phospho-alpha-D-ribose 1-diphosphate; 5-Phosphoribosyl diphosphate; 5-Phosphoribosyl 1-pyrophosphate; PRPP → Diphosphate; Diphosphoric acid; Pyrophosphate; Pyrophosphoric acid; PPi + N-(5-Phospho-D-ribosyl)anthranilate; N-(5-Phospho-beta-D-ribosyl)anthranilate; N-(5-Phosphoribosyl)anthranilic acid  (cytoplasm)
   Genes: Q5NR30 [ZMO0200]

9. phosphoribosylanthranilate isomerase, EC 5.3.1.24
   N-(5-Phospho-D-ribosyl)anthranilate; N-(5-Phospho-beta-D-ribosyl)anthranilate; N-(5-Phosphoribosyl)anthranilic acid → 1-(2-Carboxyphenylamino)-1-deoxy-D-ribulose 5-phosphate  (cytoplasm)
   Genes: Q5NPZ5 [ZMO0586]

10. indole-3-glycerol phosphate synthase, EC 4.1.1.48
   H+;Hydron + 1-(2-Carboxyphenylamino)-1-deoxy-D-ribulose 5-phosphate → H2O;Water + CO2; Carbon dioxide + Indoleglycerol phosphate; 1-C-(Indol-3-yl)glycerol 3-phosphate; (3-Indolyl)-glycerol phosphate; C1-(3-Indolyl)-glycerol 3-phosphate; (1S,2R)-1-C-(Indol-3-yl)glycerol 3-phosphate; Indole-3-glycerol phosphate  (cytoplasm)
   Genes: Q5NQ36 [ZMO0545]

11. tryptophan synthase alpha chain, EC 4.2.1.20
   D-Glyceraldehyde 3-phosphate; (2R)-2-Hydroxy-3-(phosphonooxy)-propanal; Glyceraldehyde 3-phosphate + Indole; 2,3-Benzopyrrole ⇌ Indoleglycerol phosphate; 1-C-(Indol-3-yl)glycerol 3-phosphate; (3-Indolyl)-glycerol phosphate; C1-(3-Indolyl)-glycerol 3-phosphate; (1S,2R)-1-C-(Indol-3-yl)glycerol 3-phosphate; Indole-3-glycerol phosphate  (cytoplasm)
   Genes: Q5NPZ7 [ZMO0584]

12. prephenate dehydratase, EC 4.2.1.51
   H+;Hydron + Prephenate; Prephenic acid ⇌ H2O;Water + CO2; Carbon dioxide + Phenylpyruvate; Phenylpyruvic acid; alpha-Ketohydrocinnamic acid; keto-Phenylpyruvate; 3-Phenyl-2-oxopropanoate; 2-Oxo-3-phenylpropanoate  (cytoplasm)
   Genes: Q5NLV8 [ZMO1678]

13. prephenate dehydratase, EC 4.2.1.51
   H+;Hydron + L-Arogenate; L-Arogenic acid; Pretyrosine → H2O;Water + CO2; Carbon dioxide + L-Phenylalanine; (S)-alpha-Amino-beta-phenylpropionic acid  (cytoplasm)
   Genes: Q5NLV8 [ZMO1678]

14. anthranilate synthase component I AND II, EC 4.1.3.27
   L-Glutamine; L-2-Aminoglutaramic acid + Chorismate; Chorismic acid; (3R,4R)-3-[(1-Carboxyethenyl)oxy]-4-hydroxycyclohexa-1,5-diene-1-carboxylate → Pyruvate; Pyruvic acid; 2-Oxopropanoate; 2-Oxopropanoic acid; Pyroracemic acid + L-Glutamate; L-Glutamic acid; L-Glutaminic acid; Glutamate + H+;Hydron + Anthranilate; Anthranilic acid; o-Aminobenzoic acid; Vitamin L1; 2-Aminobenzoate  (cytoplasm)
   Genes: Q5NR29 [ZMO0201] and Q5NQB3 [ZMO0468]

15. chorismate mutase, EC 5.4.99.5
   Chorismate; Chorismic acid; (3R,4R)-3-[(1-Carboxyethenyl)oxy]-4-hydroxycyclohexa-1,5-diene-1-carboxylate ⇌ Prephenate; Prephenic acid  (cytoplasm)
   Genes: Q5NQ18 [ZMO0563]

16. aromatic-amino-acid transaminase, EC 2.6.1.57
   L-Aspartate; L-Aspartic acid; 2-Aminosuccinic acid; L-Asp + Prephenate; Prephenic acid → Oxaloacetate; Oxalacetic acid; Oxaloacetic acid; 2-Oxobutanedioic acid; 2-Oxosuccinic acid; keto-Oxaloacetate + L-Arogenate; L-Arogenic acid; Pretyrosine  (cytoplasm)
   Genes: Q5NNZ9 [ZMO0937]

17. cyclohexadienyl dehydrogenase, EC 1.3.1.43
   NAD+; NAD; Nicotinamide adenine dinucleotide; DPN; Diphosphopyridine nucleotide; Nadide; beta-NAD+ + L-Arogenate; L-Arogenic acid; Pretyrosine → NADH; DPNH; Reduced nicotinamide adenine dinucleotide + CO2; Carbon dioxide + L-Tyrosine; (S)-3-(p-Hydroxyphenyl)alanine; (S)-2-Amino-3-(p-hydroxyphenyl)propionic acid; Tyrosine  (cytoplasm)
   Genes: Q04983 [ZMO0420]

18. arogenate dehydrogenase (NADP+), EC 1.3.1.78, 1.3.1.79
   NADP+; NADP; Nicotinamide adenine dinucleotide phosphate; beta-Nicotinamide adenine dinucleotide phosphate; TPN; Triphosphopyridine nucleotide; beta-NADP+ + L-Arogenate; L-Arogenic acid; Pretyrosine → NADPH; TPNH; Reduced nicotinamide adenine dinucleotide phosphate + CO2; Carbon dioxide + L-Tyrosine; (S)-3-(p-Hydroxyphenyl)alanine; (S)-2-Amino-3-(p-hydroxyphenyl)propionic acid; Tyrosine  (cytoplasm)

19. prephenate dehydrogenase, EC 1.3.1.12
   NAD+; NAD; Nicotinamide adenine dinucleotide; DPN; Diphosphopyridine nucleotide; Nadide; beta-NAD+ + Prephenate; Prephenic acid → NADH; DPNH; Reduced nicotinamide adenine dinucleotide + CO2; Carbon dioxide + 3-(4-Hydroxyphenyl)pyruvate; 4-Hydroxyphenylpyruvate; p-Hydroxyphenylpyruvic acid  (cytoplasm)
   Genes: Q04983 [ZMO0420]

20. shikimate kinase, EC 2.7.1.71
   ATP; Adenosine 5'-triphosphate + Shikimate; Shikimic acid; 3,4,5-Trihydroxy-1-cyclohexenecarboxylic acid → ADP; Adenosine 5'-diphosphate + H+;Hydron + Shikimate 3-phosphate; Shikimate 5-phosphate  (cytoplasm)
   Genes: Q5NPY7 [ZMO0594]

21. tryptophan synthase beta chain, EC 4.2.1.20
   L-Serine; L-2-Amino-3-hydroxypropionic acid; L-3-Hydroxy-alanine; Serine + Indole; 2,3-Benzopyrrole → H2O;Water + L-Tryptophan; Tryptophan; (S)-alpha-Amino-beta-(3-indolyl)-propionic acid  (cytoplasm)
   Genes: Q5NPZ6 [ZMO0585]

Genes: Q5NR43, Q5NPY8, Q5NPJ9, Q5NRI9, Q5NPY7, Q5NLJ0, Q5NLU3, Q5NPZ7, Q5NPZ6, Q5NQ36, Q5NPZ5, Q5NR30, Q5NR29, Q5NQB3, Q5NQ18, Q5NLV8, Q5NNZ9, Q04983